Purine synthesis in an organism or community that the file does not name
Subsystem of Pseudomonas_E_sp_S8_bc07_testmultiplegenomes (TheMEMOLab/SalmonMicrobialGenomeAtlas_SMGA), a genome-scale metabolic model of an organism or community that the file does not name. It holds 14 reactions and 13 genes.

1. adenylsuccinate lyase, EC 4.3.2.2
   N6-(1,2-Dicarboxyethyl)-AMP <=> AMP + Fumarate  (cytosol)
   Genes: Pseudomonas_E_sp._S8_bc07__testmultiplegenomes.RAST.CDS.312 or Pseudomonas_E_sp._S8_bc07__testmultiplegenomes.RAST.CDS.312

2. adenylosuccinate lyase, EC 4.3.2.2
   (S)-2-[5-Amino-1-(5-phospho-D-ribosyl)imidazole-4-carboxamido]succinate <=> 5-Amino-1-(5-Phospho-D-ribosyl)imidazole-4-carboxamide + Fumarate  (cytosol)
   Genes: Pseudomonas_E_sp._S8_bc07__testmultiplegenomes.RAST.CDS.312

3. Phosphoribosylaminoimidazolecarboxamide Formyltransferase, EC 2.1.2.3
   10-Formyltetrahydrofolate + 5-Amino-1-(5-Phospho-D-ribosyl)imidazole-4-carboxamide <=> 5-Formamido-1-(5-phospho-D-ribosyl)imidazole-4-carboxamide + 5,6,7,8-Tetrahydrofolate  (cytosol)
   Genes: Pseudomonas_E_sp._S8_bc07__testmultiplegenomes.RAST.CDS.3757

4. IMP Cyclohydrolase, EC 2.1.2.3, 3.5.4.10
   H2O + IMP <=> 5-Formamido-1-(5-phospho-D-ribosyl)imidazole-4-carboxamide  (cytosol)
   Genes: Pseudomonas_E_sp._S8_bc07__testmultiplegenomes.RAST.CDS.3757

5. 1-(5-Phosphoribosyl)-5-amino-4-imidazolecarboxamide:pyrophosphate phosphoribosyltransferase
   5-Amino-4-imidazolecarboxyamide + 5-Phospho-alpha-D-ribose 1-diphosphate => 5-Amino-1-(5-Phospho-D-ribosyl)imidazole-4-carboxamide + H+ + Diphosphate  (cytosol)
   Genes: Pseudomonas_E_sp._S8_bc07__testmultiplegenomes.RAST.CDS.2357

6. phosphoribosylaminoimidazole carboxylase (mutase rxn), EC 5.4.99.18
   5-amino-1-(5-phospho-D-ribosyl)imidazole-4-carboxylate <=> 5-phosphoribosyl-5-carboxyaminoimidazole  (cytosol)
   Genes: Pseudomonas_E_sp._S8_bc07__testmultiplegenomes.RAST.CDS.4634

7. Glutamine Phosphoribosyldiphosphate Amidotransferase, EC 2.4.2.14
   L-glutamine + H2O + 5-Phospho-alpha-D-ribose 1-diphosphate => L-glutamate + Diphosphate + 5-Phospho-beta-D-ribosylamine  (cytosol)
   Genes: Pseudomonas_E_sp._S8_bc07__testmultiplegenomes.RAST.CDS.2238

8. phosphoribosylglycinamide synthetase
   ATP + Glycine + 5-Phospho-beta-D-ribosylamine => ADP + N1-(5-Phospho-D-ribosyl)glycinamide + H+ + phosphate  (cytosol)
   Genes: Pseudomonas_E_sp._S8_bc07__testmultiplegenomes.RAST.CDS.3758

9. phosphoribosylglycinamide formyltransferase, irreversible
   10-Formyltetrahydrofolate + N1-(5-Phospho-D-ribosyl)glycinamide => N2-Formyl-N1-(5-phospho-D-ribosyl)glycinamide + H+ + 5,6,7,8-Tetrahydrofolate  (cytosol)
   Genes: Pseudomonas_E_sp._S8_bc07__testmultiplegenomes.RAST.CDS.6766

10. Phosphoribosylformylglycinamidine Synthase, EC 6.3.5.3
   ATP + N2-Formyl-N1-(5-phospho-D-ribosyl)glycinamide + L-glutamine + H2O => ADP + 2-(Formamido)-N1-(5-phospho-D-ribosyl)acetamidine + L-glutamate + H+ + phosphate  (cytosol)
   Genes: (Pseudomonas_E_sp._S8_bc07__testmultiplegenomes.RAST.CDS.3332 or Pseudomonas_E_sp._S8_bc07__testmultiplegenomes.RAST.CDS.3331) and (Pseudomonas_E_sp._S8_bc07__testmultiplegenomes.RAST.CDS.3332 or Pseudomonas_E_sp._S8_bc07__testmultiplegenomes.RAST.CDS.3331)

11. phosphoribosylaminoimidazole synthase, EC 6.3.3.1
   ATP + 2-(Formamido)-N1-(5-phospho-D-ribosyl)acetamidine => ADP + 5-amino-1-(5-phospho-D-ribosyl)imidazole + 2 H+ + phosphate  (cytosol)
   Genes: Pseudomonas_E_sp._S8_bc07__testmultiplegenomes.RAST.CDS.6767

12. phosphoribosylaminoimidazole carboxylase, EC 6.3.4.18
   5-amino-1-(5-phospho-D-ribosyl)imidazole + ATP + Bicarbonate => 5-phosphoribosyl-5-carboxyaminoimidazole + ADP + H+ + phosphate  (cytosol)
   Genes: Pseudomonas_E_sp._S8_bc07__testmultiplegenomes.RAST.CDS.4635

13. GAR transformylase-T, EC 2.1.2, 2.1.2.-
   ATP + Formate + N1-(5-Phospho-D-ribosyl)glycinamide => ADP + N2-Formyl-N1-(5-phospho-D-ribosyl)glycinamide + H+ + phosphate  (cytosol)
   Genes: Pseudomonas_E_sp._S8_bc07__testmultiplegenomes.RAST.CDS.3316

14. phosphoribosylaminoimidazolesuccinocarboxamide synthase, EC 6.3.2.6
   5-amino-1-(5-phospho-D-ribosyl)imidazole-4-carboxylate + L-aspartate + ATP => (S)-2-[5-Amino-1-(5-phospho-D-ribosyl)imidazole-4-carboxamido]succinate + ADP + H+ + phosphate  (cytosol)
   Genes: Pseudomonas_E_sp._S8_bc07__testmultiplegenomes.RAST.CDS.2911